A KEGG organism pathway
Organism: Borreliella burgdorferi ZS7 (Prokaryotes > Bacteria > Spirochaetota > Borreliella)
Projected from a reference pathway through KEGG orthologs, so not all of it need apply to this organism.

Reaction sequence 1
1) Glycerone phosphate <=> D-Glyceraldehyde 3-phosphate. D-Glyceraldehyde 3-phosphate <=> Glycerone phosphate (R01015, EC 5.3.1.1). Catalysed by triosephosphate isomerase (TIM): tpiA (BbuZS7_0056).
2) D-Glyceraldehyde 3-phosphate <=> 3-Phospho-D-glyceroyl phosphate. D-Glyceraldehyde 3-phosphate + Orthophosphate + NAD+ <=> 3-Phospho-D-glyceroyl phosphate + NADH + H+ (R01061, EC 1.2.1.12). Catalysed by glyceraldehyde 3-phosphate dehydrogenase (phosphorylating): gap (BbuZS7_0058).
3) 3-Phospho-D-glyceroyl phosphate <=> 3-Phospho-D-glycerate. ATP + 3-Phospho-D-glycerate <=> ADP + 3-Phospho-D-glyceroyl phosphate (R01512, EC 2.7.2.3). Catalysed by phosphoglycerate kinase: pgk (BbuZS7_0057).
4) 3-Phospho-D-glycerate <=> 2-Phospho-D-glycerate. 2-Phospho-D-glycerate <=> 3-Phospho-D-glycerate (R01518, EC 5.4.2.11). Catalysed by 2,3-bisphosphoglycerate-dependent phosphoglycerate mutase: BbuZS7_0678.
5) 2-Phospho-D-glycerate <=> Phosphoenolpyruvate. 2-Phospho-D-glycerate <=> Phosphoenolpyruvate + H2O (R00658, EC 4.2.1.11). Catalysed by enolase 1/2/3: eno (BbuZS7_0341).
6) Phosphoenolpyruvate => Pyruvate. ATP + Pyruvate <=> ADP + Phosphoenolpyruvate (R00200, EC 2.7.1.40). Catalysed by pyruvate kinase: pyk (BbuZS7_0352).

Reaction sequence 2
1) beta-D-Glucose 6-phosphate => D-Glucono-1,5-lactone 6-phosphate. beta-D-Glucose 6-phosphate + NADP+ <=> D-Glucono-1,5-lactone 6-phosphate + NADPH + H+ (R02736, EC 1.1.1.363, 1.1.1.49). Catalysed by glucose-6-phosphate 1-dehydrogenase: zwf (BbuZS7_0656). Alternatively: beta-D-Glucose 6-phosphate + NAD+ <=> D-Glucono-1,5-lactone 6-phosphate + NADH + H+ (R10907, EC 1.1.1.363). Catalysed by glucose-6-phosphate 1-dehydrogenase: zwf.
2) D-Glucono-1,5-lactone 6-phosphate => 6-Phospho-D-gluconate. D-Glucono-1,5-lactone 6-phosphate + H2O <=> 6-Phospho-D-gluconate (R02035, EC 3.1.1.31). Catalysed by 6-phosphogluconolactonase: BbuZS7_0227.
3) 6-Phospho-D-gluconate => D-Ribulose 5-phosphate. 6-Phospho-D-gluconate + NADP+ <=> D-Ribulose 5-phosphate + CO2 + NADPH + H+ (R01528, EC 1.1.1.44). Catalysed by 6-phosphogluconate dehydrogenase: gnd (BbuZS7_0571). Alternatively: 6-Phospho-D-gluconate + NAD+ <=> D-Ribulose 5-phosphate + CO2 + NADH + H+ (R10221, EC 1.1.1.343). Catalysed by 6-phosphogluconate dehydrogenase: gnd.

Reaction sequence 3
1) Acetyl-CoA <=> Acetyl phosphate. Acetyl-CoA + Orthophosphate <=> CoA + Acetyl phosphate (R00230, EC 2.3.1.8). Catalysed by phosphate acetyltransferase: pta (BbuZS7_0602).
2) Acetyl phosphate <=> Acetate. ATP + Acetate <=> ADP + Acetyl phosphate (R00315, EC 2.7.2.1). Catalysed by acetate kinase: ackA (BbuZS7_0641).

Reaction sequence 4 (genes listed for only part of it)
1) alpha-D-Glucose => alpha-D-Glucose 6-phosphate. Reaction R01786 or R02189 or R09085. No gene is listed for this step.
2) alpha-D-Glucose 6-phosphate <=> D-Fructose 6-phosphate (R13199, EC 5.3.1.9). Catalysed by glucose-6-phosphate isomerase: pgi (BbuZS7_0755).
3) D-Fructose 6-phosphate => D-Fructose 1,6-bisphosphate. ATP + D-Fructose 6-phosphate <=> ADP + D-Fructose 1,6-bisphosphate (R00756, EC 2.7.1.11). Catalysed by 6-phosphofructokinase 1: BbuZS7_0751.
4) D-Fructose 1,6-bisphosphate <=> Glycerone phosphate + D-Glyceraldehyde 3-phosphate (R01068, EC 4.1.2.13). Catalysed by fructose-bisphosphate aldolase, class II: fbaA (BbuZS7_0451).
5) Glycerone phosphate <=> D-Glyceraldehyde 3-phosphate. Reaction R01015 (tpiA), as in step 1 of reaction sequence 1.
6) D-Glyceraldehyde 3-phosphate <=> 3-Phospho-D-glyceroyl phosphate. Reaction R01061 (gap), as in step 2 of reaction sequence 1.
7) 3-Phospho-D-glyceroyl phosphate <=> 3-Phospho-D-glycerate. Reaction R01512 (pgk), as in step 3 of reaction sequence 1.
8) 3-Phospho-D-glycerate <=> 2-Phospho-D-glycerate. Reaction R01518 (BbuZS7_0678), as in step 4 of reaction sequence 1.
9) 2-Phospho-D-glycerate <=> Phosphoenolpyruvate. Reaction R00658 (eno), as in step 5 of reaction sequence 1.
10) Phosphoenolpyruvate => Pyruvate. Reaction R00200 (pyk), as in step 6 of reaction sequence 1.

Further reactions
Acetoacetyl-CoA <=> Acetyl-CoA. 2 Acetyl-CoA <=> CoA + Acetoacetyl-CoA (R00238, EC 2.3.1.9). Catalysed by acetyl-CoA C-acetyltransferase: BbuZS7_0109.
D-Erythrose 4-phosphate + Glycerone phosphate => Sedoheptulose 1,7-bisphosphate. Sedoheptulose 1,7-bisphosphate <=> Glycerone phosphate + D-Erythrose 4-phosphate (R01829, EC 4.1.2.13). Catalysed by fructose-bisphosphate aldolase, class II: fbaA.
D-Ribose 5-phosphate <=> D-Ribulose 5-phosphate (R01056, EC 5.3.1.6). Catalysed by ribose 5-phosphate isomerase A: rpiA (BbuZS7_0677).
Glycine => L-Serine. 5,10-Methylenetetrahydrofolate + Glycine + H2O <=> Tetrahydrofolate + L-Serine (R00945, EC 2.1.2.1). Catalysed by glycine hydroxymethyltransferase: glyA (BbuZS7_0615).
10-Formyltetrahydrofolate => 5,10-Methenyltetrahydrofolate. 5,10-Methenyltetrahydrofolate + H2O <=> 10-Formyltetrahydrofolate + H+ (R01655, EC 3.5.4.9). Catalysed by methylenetetrahydrofolate dehydrogenase (NADP+) / methenyltetrahydrofolate cyclohydrolase: BbuZS7_0026.
5,10-Methenyltetrahydrofolate => 5,10-Methylenetetrahydrofolate. 5,10-Methylenetetrahydrofolate + NADP+ <=> 5,10-Methenyltetrahydrofolate + NADPH (R01220, EC 1.5.1.5). Catalysed by methylenetetrahydrofolate dehydrogenase (NADP+) / methenyltetrahydrofolate cyclohydrolase: BbuZS7_0026.
D-Ribose 5-phosphate <=> 5-Phospho-alpha-D-ribose 1-diphosphate. ATP + D-Ribose 5-phosphate <=> AMP + 5-Phospho-alpha-D-ribose 1-diphosphate (R01049, EC 2.7.6.1). Catalysed by ribose-phosphate pyrophosphokinase: BbuZS7_0554.
alpha-D-Glucose 6-phosphate <=> beta-D-Fructose 6-phosphate (R02740, EC 5.3.1.9). Catalysed by glucose-6-phosphate isomerase: pgi.

This pathway is Carbon metabolism - Borreliella burgdorferi ZS7.
KEGG pathway bbz01200
Class: Pathway map

Modules complete in this genome
Glycolysis, core module involving three-carbon compounds (M00002)
PRPP biosynthesis, ribose-5P => PRPP (M00005)
Pentose phosphate pathway, oxidative phase, glucose-6P => ribulose-5P (M00006)
Phosphate acetyltransferase-acetate kinase pathway, acetyl-CoA => acetate (M00579)
